AGORA2 Klebsiella pneumoniae 361 1301: Glyoxylate and dicarboxylate metabolism
Organism: Klebsiella pneumoniae 361 1301
19 reactions and 48 genes.
Reactions are grouped by the subsystem they have in other AGORA2 strains.

1. 2-Hydroxy-3-oxoadipate glyoxylate-lyase (carboxylating) (2H3OGL)
   2-Hydroxy-3-oxoadipate + CO2 <-> 2-Oxoglutarate + glyoxylate + H+  (cytoplasm)
   Genes: J050_RS01955

2. Glyoxylate Oxidase (GLXO1)
   glyoxylate + H2O + NAD+ -> 2 H+ + NADH + oxalate(2-)  (cytoplasm)
   Genes: WP_002901243.1 or J050_RS25775 or WP_002915818.1 or J050_RS12280 or WP_004151035.1 or WP_004151810.1 or WP_004151779.1 or WP_004152003.1 or WP_004150814.1 or J050_RS23410 or WP_004151568.1
   MetaNetX MNXR100304

3. Glyoxylate synthase, reversible (GLXS), EC 2.3.3.9
   CoA + H+ + L-malate <-> Acetyl-CoA + glyoxylate + H2O  (cytoplasm)
   Genes: J050_RS03835
   MetaNetX MNXR3388

4. Glycolate dehydrogenase (NAD) (GLYCLTDx), EC 1.1.1.26
   glyoxylate + H+ + NADH -> glycolate + NAD+  (cytoplasm)
   Genes: unknown gene and WP_002901726.1
   MetaNetX MNXR2759

5. Glycolate Dehydrogenase (NADP) (GLYCLTDy), EC 1.1.1.79
   glyoxylate + H+ + NADPH -> glycolate + NADP+  (cytoplasm)
   Genes: WP_002901726.1 and unknown gene
   Rhea 10995; KEGG R00465; MetaNetX MNXR100332

6. N,N-Dimethylformamide amidohydrolase (DMFAH)
   DMF|N,N-Dimethylmethanamide|N,N-Dimethylformamide + H2O <-> Dimethylamine + Formate  (cytoplasm)
   Genes: J050_RS10330

7. Formate Dehydrogenase (FDH), EC 1.2.1.2
   Formate + NAD+ -> CO2 + NADH  (cytoplasm)
   Genes: J050_RS21175 or J050_RS21160 or J050_RS21165 or J050_RS21170 or J050_RS08370 or J050_RS22010 or J050_RS22015 or J050_RS22000 or J050_RS22005 or J050_RS22020
   Rhea 15988; KEGG R00519; MetaNetX MNXR99475

8. formamidase (FORAMD), EC 3.5.1.49
   Formamide + H2O -> Formate + Ammonium  (cytoplasm)

9. Glycolaldehyde Dehydrogenase (GCALDD), EC 1.2.1.21
   glycolaldehyde + H2O + NAD+ -> glycolate + 2 H+ + NADH  (cytoplasm)
   Genes: J050_RS24635
   Rhea 20004; KEGG R01333; MetaNetX MNXR100060

10. Glycoaldehyde:CO2 ligase (GCALDL), EC 4.1.1.40
   CO2 + glycolaldehyde -> H+ + 3-hydroxypyruvate  (cytoplasm)
   Genes: WP_004143067.1 or J050_RS16600 or WP_002916291.1 or J050_RS08300 or J050_RS23170 or J050_RS13320 or WP_002882947.1
   MetaNetX MNXR3013

11. hydroxypyruvate isomerase (HPYRI), EC 5.3.1.22
   3-hydroxypyruvate <-> 2-Hydroxy-3-oxopropanoate  (cytoplasm)
   Genes: J050_RS03815
   MetaNetX MNXR3014

12. tartronate semialdehyde reductase irreversible (TRSAR)
   2-Hydroxy-3-oxopropanoate + H+ + NADH -> D-glycerate + NAD+  (cytoplasm)
   Genes: WP_002917952.1 or J050_RS16085 or J050_RS16085 or WP_002917952.1

13. Glycerate Kinase (GLYCK2), EC 2.7.1.165, 2.7.1.31
   ATP + D-glycerate -> D-Glycerate 2-phosphate + ADP + H+  (cytoplasm)
   Genes: WP_002907739.1 or J050_RS07085 or J050_RS17805
   KEGG R08572; MetaNetX MNXR100329

14. (R,R)-tartrate carboxy-lyase (D-glycerate-forming) (TARCGLYL), EC 4.1.1.73
   H+ + L-tartrate <-> CO2 + D-glycerate  (cytoplasm)
   Genes: (J050_RS03350 or J050_RS22590) and (J050_RS03350 or J050_RS22590)
   MetaNetX MNXR93735

15. tartronate semialdehyde reductase, NADP (TRSARry), EC 1.1.1.60
   2-Hydroxy-3-oxopropanoate + H+ + NADPH <-> D-glycerate + NADP+  (cytoplasm)
   Genes: WP_002917952.1 or J050_RS16085 or J050_RS16085 or WP_002917952.1
   MetaNetX MNXR6034

16. lacaldehyde reductase (S-propane-1,2-diol forming) (LCARS), EC 1.1.1.77
   H+ + (S)-lactaldehyde + NADH <-> (S)-propane-1,2-diol + NAD+  (cytoplasm)
   Genes: J050_RS11145 or WP_002882871.1 or WP_004151075.1 or J050_RS11145 or WP_004151075.1 or WP_002882871.1
   Rhea 15936; KEGG R02258; MetaNetX MNXR95714

17. Phosphoglycolate Phosphatase (PGLYCP), EC 3.1.3.18
   2-phosphonatoglycolate(3-) + H2O -> glycolate + phosphate  (cytoplasm)
   Genes: J050_RS06115 or WP_002920257.1
   MetaNetX MNXR4193

18. tartrate dehydrogenase (TARTRDH), EC 1.1.1.93
   NAD+ + L-tartrate <-> H+ + NADH + Oxaloglycolate  (cytoplasm)
   Genes: ((J050_RS03350 or J050_RS22590) and (J050_RS03350 or J050_RS22590)) or J050_RS03350 or J050_RS22590 or WP_002901724.1 or WP_002898577.1
   MetaNetX MNXR93883

19. meso-Tartaric acid:NAD+ oxidoreductase (TARTRDH2), EC 1.1.1.93
   NAD+ + meso-Tartrate <-> H+ + NADH + Oxaloglycolate  (cytoplasm)
   Genes: ((J050_RS03350 or J050_RS22590) and (J050_RS03350 or J050_RS22590)) or WP_002898577.1 or WP_002901724.1 or J050_RS03350 or J050_RS22590
   MetaNetX MNXR7120